One subsystem of Path2Models BMID000000140472, a genome-scale metabolic model of Staphylococcus aureus (strain USA300 / TCH1516): 17 reactions and 14 genes.
The model assigns no subsystems; reactions are grouped by the KEGG pathway of their KEGG reaction, so a group may be only a fragment of its pathway. Arrows are two-way because the pipeline did not curate directions.

1. UDP-N-acetylmuramoyl-L-alanyl-D-glutamyl-meso-2,6-diaminoheptanedioate:D-alanyl-D-alanine ligase(ADP-forming), EC 6.3.2.10, 6.3.2.15
   H(+) + UDP-N-acetylmuramoyl-L-alanyl-D-glutamyl-6-carboxy-L-lysyl-D-alanyl-D-alanine + ADP + phosphate <-> UDP-N-acetylmuramoyl-L-alanyl-D-gamma-glutamyl-meso-2,6-diaminoheptanedioate(4-) + ATP + D-alanyl-D-alanine  (intracellular)
   Genes: USA300HOU_2077
   KEGG R04617

2. D-alanine:D-alanine ligase (ADP-forming), EC 6.3.2.4
   H(+) + D-alanyl-D-alanine + ADP + phosphate <-> 2 D-alanine zwitterion + ATP  (intracellular)
   Genes: USA300HOU_2078
   KEGG R01150

3. UDP-N-acetylmuramoyl-L-alanyl-D-glutamyl-L-lysine:alanyl-D-alanine ligase (ADP-forming), EC 6.3.2.10
   H(+) + ADP + UDP-N-acetyl-alpha-D-muramoyl-L-alanyl-gamma-D-glutamyl-L-lysyl-D-alanyl-D-alanine + phosphate <-> ATP + D-alanyl-D-alanine + UDP-N-acetylmuramoyl-L-alanyl-D-gamma-glutamyl-L-lysine(3-)  (intracellular)
   Genes: USA300HOU_2077
   KEGG R04573

4. UDP-N-acetylmuramoyl-L-alanyl-D-glutamate:L-lysine gamma-ligase (ADP-forming), EC 6.3.2.7
   H(+) + ADP + UDP-N-acetylmuramoyl-L-alanyl-D-gamma-glutamyl-L-lysine(3-) + phosphate <-> ATP + L-lysinium(1+) + UDP-N-acetylmuramoyl-L-alanyl-D-glutamate(4-)  (intracellular)
   Genes: USA300HOU_0976
   KEGG R02786

5. UDP-N-acetylmuramoyl-L-alanine:D-glutamate ligase(ADP-forming), EC 6.3.2.9
   H(+) + ADP + phosphate + UDP-N-acetylmuramoyl-L-alanyl-D-glutamate(4-) <-> UDP-N-acetylmuramoyl-L-alaninate(3-) + ATP + D-glutamate  (intracellular)
   Genes: USA300HOU_1123
   KEGG R02783

6. UDP-N-acetylmuramate:L-alanine ligase (ADP-forming), EC 6.3.2.8
   H(+) + UDP-N-acetylmuramoyl-L-alaninate(3-) + ADP + phosphate <-> ATP + L-alanine zwitterion + UDP-N-acetyl-alpha-D-muramate  (intracellular)
   Genes: USA300HOU_1730
   KEGG R03193

7. UDP-N-acetylmuramate:NADP+ oxidoreductase, EC 1.1.1.158
   H(+) + NADH(2-) + UDP-N-acetyl-3-O-(1-carboxylatovinyl)-alpha-D-glucosamine <-> UDP-N-acetyl-alpha-D-muramate + NAD(+)  (intracellular)
   Genes: USA300HOU_0764
   KEGG R03191

8. UDP-N-acetylmuramate:NADP+ oxidoreductase, EC 1.1.1.158
   H(+) + UDP-N-acetyl-3-O-(1-carboxylatovinyl)-alpha-D-glucosamine + NADPH <-> NADP(+) + UDP-N-acetyl-alpha-D-muramate  (intracellular)
   Genes: USA300HOU_0764
   KEGG R03192

9. undecaprenyl-diphosphate phosphohydrolase, EC 3.6.1.27
   H2O + Undecaprenyl diphosphate <-> H(+) + ditrans,octacis-undecaprenyl phosphate + phosphate  (intracellular)
   Genes: USA300HOU_0706
   KEGG R05627

10. UDPMurAc(oyl-L-Ala-D-gamma-Glu-L-Lys-D-Ala-D-Ala):undecaprenyl-phosphate phospho-N-acetylmuramoyl-pentapeptide-transferase, EC 2.7.8.13
   undecaprenyldiphosphonato-N-acetylmuramoyl-L-alanyl-D-gamma-glutamyl-L-lysyl-D-alanyl-D-alanine + UMP(2-) <-> UDP-N-acetyl-alpha-D-muramoyl-L-alanyl-gamma-D-glutamyl-L-lysyl-D-alanyl-D-alanine + ditrans,octacis-undecaprenyl phosphate  (intracellular)
   Genes: USA300HOU_1122
   KEGG R05629

11. UDP-N-acetylmuramoyl-L-alanyl-gamma-D-glutamyl-meso-2,6-diaminopimeloyl-D-alanyl-D-alanine:undecaprenyl-phosphate phospho-N-acetylmuramoyl-pentapeptide-transferase, EC 2.7.8.13
   UDP-N-acetylmuramoyl-L-alanyl-D-glutamyl-6-carboxy-L-lysyl-D-alanyl-D-alanine + ditrans,octacis-undecaprenyl phosphate <-> N-acetylmuramoyl-L-alanyl-D-glutamyl-meso-2,6-diaminopimelyl-D-alanyl-D-alanine-diphosphoundecaprenol + UMP(2-)  (intracellular)
   Genes: USA300HOU_1122
   KEGG R05630

12. UDP-N-acetyl-D-glucosamine:undecaprenyl-diphospho-N-acetylmuramoyl-L-alanyl-gamma-D-glutamyl-meso-2,6-diaminopimeloyl-D-alanyl-D-alanine 4-beta-N-acetylglucosaminlytransferase, EC 2.4.1.227
   H(+) + N-acetylmuramoyl-L-alanyl-D-glutamyl-meso-2,6-diaminopimelyl-D-alanyl-D-alanine-diphosphoundecaprenyl-N-acetylglucosamine + UDP <-> N-acetylmuramoyl-L-alanyl-D-glutamyl-meso-2,6-diaminopimelyl-D-alanyl-D-alanine-diphosphoundecaprenol + UDP-N-acetyl-alpha-D-glucosamine(2-)  (intracellular)
   Genes: USA300HOU_1355
   KEGG R05032, R06174

13. Phosphoenolpyruvate:UDP-N-acetyl-D-glucosamine 1-carboxyvinyl-transferase, EC 2.5.1.7
   UDP-N-acetyl-alpha-D-glucosamine(2-) + phosphoenolpyruvate <-> UDP-N-acetyl-3-O-(1-carboxylatovinyl)-alpha-D-glucosamine + phosphate  (intracellular)
   Genes: USA300HOU_2090 or USA300HOU_2112
   KEGG R00660

14. UDP-N-acetyl-D-glucosamine:N-acetyl-alpha-D-muramyl(oyl-L-Ala-gamma-D-Glu-L-Lys-D-Ala-D-Ala)-diphosphoundecaprenol 4-beta-N-acetylglucosaminlytransferase, EC 2.4.1.227
   H(+) + undecaprenyldiphosphonato-N-acetyl-(N-acetylglucosaminyl)muramoyl-L-alanyl-gamma-D-glutamyl-L-lysyl-D-alanyl-D-alanine + UDP <-> undecaprenyldiphosphonato-N-acetylmuramoyl-L-alanyl-D-gamma-glutamyl-L-lysyl-D-alanyl-D-alanine + UDP-N-acetyl-alpha-D-glucosamine(2-)  (intracellular)
   Genes: USA300HOU_1355
   KEGG R05662, R06173

15. glycyl-tRNA:undecaprenyl-diphospho-N-acetylmuramoyl-(N-acetylglucosamine)-L-alanyl-D-isoglutaminyl-L-lysyl-D-alanyl-D-alanine N6-glycyltransferase, EC 2.3.2.16
   undecaprenyldiphospho-N-acetyl-(N-acetylglucosaminyl)muramoyl-L-alanyl-D-isoglutaminyl-L-lysyl-D-alanyl-D-alanine + glycyl-tRNA(Gly) <-> undecaprenyldiphospho-N-acetyl-(N-acetylglucosaminyl)muramoyl-L-alanyl-D-isoglutaminyl-(glycyl)-L-lysyl-D-alanyl-D-alanine + tRNA(Gly)  (intracellular)
   Genes: USA300HOU_2244
   KEGG R08776

16. glycyl-tRNA:undecaprenyl-diphospho-N-acetylmuramoyl-(N-acetylglucosamine)-L-alanyl-D-isoglutaminyl-L-lysyl-(glycyl)-D-alanyl-D-alanine glycyltransferase, EC 2.3.2.17
   undecaprenyldiphospho-N-acetyl-(N-acetylglucosaminyl)muramoyl-L-alanyl-D-isoglutaminyl-(glycyl)-L-lysyl-D-alanyl-D-alanine + 2 glycyl-tRNA(Gly) <-> undecaprenyldiphospho-N-acetyl-(N-acetylglucosaminyl)muramoyl-L-alanyl-D-isoglutaminyl-(glycyl)3-L-lysyl-D-alanyl-D-alanine + 2 tRNA(Gly)  (intracellular)
   Genes: USA300HOU_1309
   KEGG R08777

17. glycyl-tRNA:undecaprenyl-diphospho-N-acetylmuramoyl-(N-acetylglucosamine)-L-alanyl-D-isoglutaminyl-L-lysyl-(glycyl)3-D-alanyl-D-alanine glycyltransferase, EC 2.3.2.18
   undecaprenyldiphospho-N-acetyl-(N-acetylglucosaminyl)muramoyl-L-alanyl-D-isoglutaminyl-(glycyl)3-L-lysyl-D-alanyl-D-alanine + 2 glycyl-tRNA(Gly) <-> undecaprenyldiphospho-N-acetyl-(N-acetylglucosaminyl)muramoyl-L-alanyl-D-isoglutaminyl-(glycyl)5-L-lysyl-D-alanyl-D-alanine + 2 tRNA(Gly)  (intracellular)
   Genes: USA300HOU_1310
   KEGG R08778

Genes: USA300HOU_2077, USA300HOU_1730, USA300HOU_1123, USA300HOU_2078, USA300HOU_2090, USA300HOU_2112, USA300HOU_0764, USA300HOU_0706, USA300HOU_1355, USA300HOU_1122, USA300HOU_0976, USA300HOU_2244, USA300HOU_1309, USA300HOU_1310

Subsystem: Peptidoglycan biosynthesis